Path2Models BMID000000142510: One carbon pool by folate
Organism: Simiduia agarivorans (strain DSM 21679 / JCM 13881 / BCRC 17597 / SA1)
26 reactions and 14 genes.
The model assigns no subsystems; reactions are grouped by the KEGG pathway of their KEGG reaction, so a group may be only a fragment of its pathway. Arrows are two-way because the pipeline did not curate directions.

reaction | equation | compartment | EC | gene rule | PMID
5,10-Methylenetetrahydrofolate:dUMP C-methyltransferase | (6R)-5,10-methylenetetrahydrofolate + dUMP ⇌ dTMP + dihydrofolate(2-) | intracellular | 2.1.1.45 | M5M_13550 | -
5,6,7,8-tetrahydrofolate:NAD+ oxidoreductase | H(+) + NADH(2-) + dihydrofolate(2-) ⇌ (6S)-5,6,7,8-tetrahydrofolate + NAD(+) | intracellular | 1.5.1.3 | M5M_13555 | -
dihydrofolate:NAD+ oxidoreductase | H(+) + NADH(2-) + folate ⇌ dihydrofolate(2-) + NAD(+) | intracellular | 1.5.1.3 | M5M_13555 | -
5,6,7,8-tetrahydrofolate:NADP+ oxidoreductase | H(+) + dihydrofolate(2-) + NADPH ⇌ NADP(+) + (6S)-5,6,7,8-tetrahydrofolate | intracellular | 1.5.1.3 | M5M_13555 | -
dihydrofolate:NADP+ oxidoreductase | H(+) + NADPH + folate ⇌ dihydrofolate(2-) + NADP(+) | intracellular | 1.5.1.3 | M5M_13555 | -
5-methyltetrahydrofolate:NADP+ oxidoreductase | H(+) + (6R)-5,10-methylenetetrahydrofolate + NADPH ⇌ 5-methyltetrahydrofolate(2-) + NADP(+) | intracellular | 1.5.1.20, 1.7.99.5 | M5M_13680 | -
5-Methyltetrahydrofolate:L-homocysteine S-methyltransferase | L-methionine zwitterion + (6S)-5,6,7,8-tetrahydrofolate ⇌ homocysteine zwitterion + 5-methyltetrahydrofolate(2-) | intracellular | 2.1.1.13, 2.1.1.14 | M5M_02155 or M5M_13485 | -
5-methyltetrahydrofolate:NAD+ oxidoreductase | H(+) + NADH(2-) + (6R)-5,10-methylenetetrahydrofolate ⇌ 5-methyltetrahydrofolate(2-) + NAD(+) | intracellular | 1.5.1.20 | M5M_13680 | -
5-methyltetrahydrofolate:ferredoxin oxidoreductase | 2 H(+) + 2 reduced ferredoxin + (6R)-5,10-methylenetetrahydrofolate ⇌ 2 oxidized ferredoxin + 5-methyltetrahydrofolate(2-) | intracellular | 1.5.7.1 | M5M_13680 | -
5,6,7,8-tetrahydrofolate:NAD+ oxidoreductase | 2 H(+) + 2 NADH(2-) + folate ⇌ (6S)-5,6,7,8-tetrahydrofolate + 2 NAD(+) | intracellular | 1.5.1.3 | M5M_13555 | -
5,10-methylenetetrahydrofolate:NAD+ oxidoreductase | (6R)-5,10-methylenetetrahydrofolate + NAD(+) ⇌ NADH(2-) + (6R)-5,10-methenyltetrahydrofolate | intracellular | 1.5.1.15, 1.5.1.5 | M5M_00895 | -
R04326 | H2O + N(1)-(5-phospho-D-ribosyl)glycinamide(1-) + (6R)-5,10-methenyltetrahydrofolate ⇌ 2 H(+) + N(2)-formyl-N(1)-(5-phospho-D-ribosyl)glycinamide(2-) + (6S)-5,6,7,8-tetrahydrofolate | intracellular | 2.1.2.2 | M5M_05605 | -
10-Formyltetrahydrofolate:5'-phosphoribosylglycinamide formyltransferase | H(+) + N(2)-formyl-N(1)-(5-phospho-D-ribosyl)glycinamide(2-) + (6S)-5,6,7,8-tetrahydrofolate ⇌ 10-formyltetrahydrofolate(2-) + N(1)-(5-phospho-D-ribosyl)glycinamide(1-) | intracellular | 2.1.2.2 | M5M_05605 or M5M_15615 | -
10-Formyltetrahydrofolate:5'-phosphoribosyl-5-amino-4-imidazolecarboxamide formyltransferase | 10-formyltetrahydrofolate(2-) + 5-amino-1-(5-phospho-D-ribosyl)imidazole-4-carboxamide(2-) ⇌ 5-formamido-1-(5-phospho-D-ribosyl)imidazole-4-carboxamide(2-) + (6S)-5,6,7,8-tetrahydrofolate | intracellular | 2.1.2.3 | M5M_15615 or M5M_05605 | -
5,10-Methylenetetrahydrofolate:glycine hydroxymethyltransferase | (6R)-5,10-methylenetetrahydrofolate + H2O + glycine ⇌ L-serine + (6S)-5,6,7,8-tetrahydrofolate | intracellular | 2.1.2.1 | M5M_10710 or M5M_13385 | -
S-aminomethyldihydrolipoylprotein:(6S)-tetrahydrofolate aminomethyltransferase (ammonia-forming) | NH4(+) + dihydrolipoylprotein + (6R)-5,10-methylenetetrahydrofolate ⇌ (6S)-5,6,7,8-tetrahydrofolate + S(8)-aminomethyldihydrolipoylprotein | intracellular | 2.1.2.10 | M5M_13385 or M5M_10710 | -
10-Formyltetrahydrofolate amidohydrolase | H2O + 10-formyltetrahydrofolate(2-) ⇌ H(+) + formate + (6S)-5,6,7,8-tetrahydrofolate | intracellular | 3.5.1.10 | M5M_04560 | -
Formate:tetrahydrofolate ligase (ADP-forming) | ATP + formate + (6S)-5,6,7,8-tetrahydrofolate ⇌ 10-formyltetrahydrofolate(2-) + ADP + phosphate | intracellular | 3.5.4.9, 6.3.4.3 | M5M_05605 or M5M_15615 | -
5,10-Methenyltetrahydrofolate 5-hydrolase (decyclizing) | H2O + (6R)-5,10-methenyltetrahydrofolate ⇌ H(+) + 10-formyltetrahydrofolate(2-) | intracellular | 3.5.4.9, 6.3.4.3 | M5M_00895 | -
10-Formyltetrahydrofolate:L-methionyl-tRNA N-formyltransferase | (6S)-5,6,7,8-tetrahydrofolate + N-formylmethionyl-tRNA(fMet) ⇌ 10-formyltetrahydrofolate(2-) + Met-tRNA(Met) | intracellular | 2.1.2.9 | M5M_12375 | -
5,6,7,8-tetrahydrofolate:NADP+ oxidoreductase | 2 H(+) + 2 NADPH + folate ⇌ 2 NADP(+) + (6S)-5,6,7,8-tetrahydrofolate | intracellular | 1.5.1.3 | M5M_13555 | -
5,10-methylenetetrahydrofolate:NADP+ oxidoreductase | (6R)-5,10-methylenetetrahydrofolate + NADP(+) ⇌ (6R)-5,10-methenyltetrahydrofolate + NADPH | intracellular | 1.5.1.5 | M5M_00895 | -
5-Formyltetrahydrofolate cyclo-ligase (ADP-forming) | H(+) + ATP + 5-Formyltetrahydrofolate ⇌ H(+) + (6R)-5,10-methenyltetrahydrofolate + ADP + phosphate | intracellular | 6.3.3.2 | M5M_14150 | -
S-Aminomethyldihydrolipoylprotein:(6S)-tetrahydrofolate aminomethyltransferase (ammonia-forming) | H2O + (6R)-5,10-methenyltetrahydrofolate ⇌ H(+) + 5-Formyltetrahydrofolate | intracellular | 2.1.2.10 | M5M_13385 | -
5-Formiminotetrahydrofolate:L-glutamate N-formiminotransferase | L-glutamate + 5-formimidoyltetrahydrofolate(2-) ⇌ N-formimidoyl-L-glutamate(1-) + (6S)-5,6,7,8-tetrahydrofolate | intracellular | 2.1.2.5, 4.3.1.4 | M5M_03835 | -
5,10-Methylenetetrahydrofolate:D-alanine 2-hydroxymethyltransferase | D-alanine zwitterion + (6R)-5,10-methylenetetrahydrofolate + H2O ⇌ 2-methylserine zwitterion + (6S)-5,6,7,8-tetrahydrofolate | intracellular | 2.1.2.7 | M5M_10710 or M5M_13385 | -